gamma-coniciene and coniine biosynthesis in an organism or community that the file does not name
Subsystem of Prokaryote_Universal (emmamglass/reconstructor), a genome-scale metabolic model of an organism or community that the file does not name. It holds 4 reactions.
The model file names no subsystems; reactions are grouped by the subsystem or pathway that their identifiers have in BiGG, VMH, KEGG or MetaCyc, so a group may be only a fragment of its pathway.

1. L-alanine:5-ketooctanal aminotransferase (rxn44473_c)
   L-Alanine + 5-ketooctanal <=> Pyruvate + 5-aminooctanal  (cytosol)

2. RXN-8981 (rxn25280_c)
   5-aminooctanal => H2O + gamma-Coniceine  (cytosol)

3. rxn12153 (rxn12153_c), EC 1.5.1.-
   NADPH + H+ + gamma-Coniceine <=> NADP + Coniine  (cytosol)

4. RXN-8983 (rxn25281_c)
   S-Adenosyl-L-methionine + Coniine <=> S-Adenosyl-homocysteine + H+ + (+)-N-Methylconiine  (cytosol)